One subsystem of AGORA2 Escherichia coli DEC8B, a genome-scale metabolic model of Escherichia coli DEC8B, version 2.01: 85 reactions and 71 genes.

1. 2,3-Cyclic UMP 3-nucleotidohydrolase, EC 3.1.4.16
   2,3-cyclic UMP(1-) + H2O -> 3-UMP(2-) + H+  (cytosol)
   Genes: ECDEC8B_RS01420
   MetaNetX MNXR34

2. 2,3-Cyclic CMP 3-nucleotidohydrolase, EC 3.1.4.16
   2,3-Cyclic CMP + H2O -> 3-cmp + H+  (cytosol)
   Genes: ECDEC8B_RS01420
   MetaNetX MNXR35

3. 2,3-Cyclic AMP 3-nucleotidohydrolase, EC 3.1.4.16
   2,3-Cyclic AMP + H2O -> 3-AMP(2-) + H+  (cytosol)
   Genes: ECDEC8B_RS01420
   MetaNetX MNXR36

4. 2,3-Cyclic GMP 3-nucleotidohydrolase, EC 3.1.4.16
   2,3-Cyclic GMP + H2O -> 3-GMP + H+  (cytosol)
   Genes: ECDEC8B_RS01420
   MetaNetX MNXR37

5. Adenylate Kinase, EC 2.7.4.3
   AMP + ATP <-> 2 ADP  (cytosol)
   Genes: 868171.3.470_17.peg
   Rhea 12976; KEGG R00127; MetaNetX MNXR95450

6. Adentylate Kinase (GTP), EC 2.7.4.10, 2.7.4.4
   AMP + GTP <-> ADP + GDP  (cytosol)
   Genes: 868171.3.470_17.peg
   MetaNetX MNXR95452

7. Adenylate Cyclase, EC 4.6.1.1
   ATP -> 3,5-cyclic AMP(1-) + Diphosphate  (cytosol)
   Genes: (ECDEC8B_RS06855 or ECDEC8B_RS03565 or WP_000281681.1) or (ECDEC8B_RS03565 or ECDEC8B_RS06855 or WP_000281681.1)
   Rhea 15392; KEGG R00089; MetaNetX MNXR95444

8. 3, 5-Cyclic-Nucleotide Phosphodiesterase, EC 3.1.4.17, 3.1.4.53
   3,5-cyclic AMP(1-) + H2O -> AMP + H+  (cytosol)
   Genes: ECDEC8B_RS06945
   Rhea 25280; KEGG R00191; MetaNetX MNXR95886

9. ADPribose Diphosphatase, EC 3.6.1.13
   ADPribose + H2O -> AMP + 2 H+ + alpha-D-Ribose 5-phosphate  (cytosol)
   Genes: ECDEC8B_RS06935 or WP_000917117.1
   MetaNetX MNXR95480

10. AMP nucleosidase, EC 3.2.2.4
   AMP + H2O -> Adenine + alpha-D-Ribose 5-phosphate  (cytosol)
   Genes: ECDEC8B_RS12705 or WP_001060244.1
   MetaNetX MNXR68363

11. Purine-Nucleoside Phosphorylase (Adenosine), EC 2.4.2.1
   Adenosine + phosphate <-> Adenine + alpha-D-Ribose 1-phosphate  (cytosol)
   Genes: ECDEC8B_RS00720 or ECDEC8B_RS10265 or (WP_000084573.1 or WP_000224877.1)
   Rhea 27645; KEGG R01561; MetaNetX MNXR103343

12. Purine-Nucleoside Phosphorylase (Xanthosine), EC 2.4.2.-, 2.4.2.1
   phosphate + xanthosine <-> alpha-D-Ribose 1-phosphate + Xanthine  (cytosol)
   Genes: ECDEC8B_RS00720 or ECDEC8B_RS10265 or (WP_000224877.1 or WP_000084573.1)
   Rhea 27641; KEGG R02297; MetaNetX MNXR103349

13. Ap4A hydrolase, EC 3.6.1.41
   P(1),P(4)-bis(5-adenosyl) tetraphosphate(4-) + H2O -> 2 ADP + 2 H+  (cytosol)
   Genes: ECDEC8B_RS24480
   MetaNetX MNXR734

14. 3, 5-Bisphosphate Nucleotidase, EC 3.1.3.7, 3.1.3.97
   H2O + adenosine 3,5-bismonophosphate(4-) -> AMP + phosphate  (cytosol)
   Genes: ECDEC8B_RS01415
   Rhea 10043; KEGG R00188; MetaNetX MNXR96321

15. 3,5-Cyclic-nucleotide 5-nucleotidohydrolase
   3,5-Cyclic nucleotide + H2O <-> Nucleoside 5-phosphate  (cytosol)
   Genes: ECDEC8B_RS06945

16. ATPcytidine 5-Phosphotransferase, EC 2.7.1.213, 2.7.1.48
   ATP + Cytidine -> ADP + CMP + H+  (cytosol)
   Genes: ECDEC8B_RS12360 or WP_001369718.1 or (WP_001426848.1 or ECDEC8B_RS08595)
   Rhea 24677; KEGG R00513; MetaNetX MNXR97041

17. cytidine kinase (GTP), EC 2.7.1.213, 2.7.1.48
   Cytidine + GTP -> CMP + GDP + H+  (cytosol)
   Genes: ECDEC8B_RS12360 or WP_001369718.1 or (ECDEC8B_RS08595 or WP_001426848.1)
   Rhea 28165; KEGG R00517; MetaNetX MNXR97042

18. Cytidylate Kinase (CMP), EC 2.7.4.14, 2.7.4.25
   ATP + CMP <-> ADP + CDP  (cytosol)
   Genes: WP_000125016.1 or ECDEC8B_RS20235
   Rhea 11603; KEGG R00512; MetaNetX MNXR97047

19. adenylate kinase (CTP)
   AMP + CTP <-> ADP + CDP  (cytosol)
   Genes: 868171.3.470_17.peg

20. Nucleoside-Diphosphate Kinase (ATP:CDP), EC 2.7.4.6
   ATP + CDP <-> ADP + CTP  (cytosol)
   Genes: ECDEC8B_RS09755 or WP_000963837.1
   Rhea 25240; KEGG R00570; MetaNetX MNXR101936

21. dCTP deaminase, EC 3.5.4.13
   CTP + H2O + H+ -> Ammonium + UTP  (cytosol)
   Genes: ECDEC8B_RS12365 or WP_001234777.1
   MetaNetX MNXR82167

22. CTP Synthase (NH3), EC 6.3.4.2
   ATP + Ammonium + UTP -> ADP + CTP + 2 H+ + phosphate  (cytosol)
   Genes: ECDEC8B_RS08700 or (ECDEC8B_RS07730 or WP_000207685.1)
   Rhea 16600; KEGG R00571; MetaNetX MNXR96944

23. ribonucleoside-triphosphate reductase (CTP), EC 1.17.4.2
   CTP + Reduced thioredoxin -> dCTP + H2O + Oxidized thioredoxin  (cytosol)
   Genes: ECDEC8B_RS01305
   KEGG R02022; MetaNetX MNXR104076

24. adenylate kinase (dCTP)
   AMP + dCTP <-> ADP + dCDP  (cytosol)
   Genes: 868171.3.470_17.peg

25. Cytidylate Kinase (dCMP), EC 2.7.4.13, 2.7.4.14, 2.7.4.25
   ATP + dCMP <-> ADP + dCDP  (cytosol)
   Genes: WP_000125016.1 or ECDEC8B_RS20235
   Rhea 25097; KEGG R01665; MetaNetX MNXR97053

26. Nucleoside-Diphosphate Kinase (ATP:dCDP), EC 2.7.4.6
   ATP + dCDP <-> ADP + dCTP  (cytosol)
   Genes: ECDEC8B_RS09755 or WP_000963837.1
   Rhea 27681; KEGG R02326; MetaNetX MNXR101939

27. dCTP deaminase, EC 3.5.4.13
   dCTP + H2O + H+ -> dUTP + Ammonium  (cytosol)
   Genes: WP_001234777.1 or ECDEC8B_RS12365
   Rhea 22683; KEGG R02325; MetaNetX MNXR97201

28. adenylate kinase (dUTP)
   AMP + dUTP <-> ADP + dUDP  (cytosol)
   Genes: 868171.3.470_17.peg

29. Nucleoside-Diphosphate Kinase (ATP:dUDP), EC 2.7.4.6
   ATP + dUDP <-> ADP + dUTP  (cytosol)
   Genes: ECDEC8B_RS09755 or WP_000963837.1
   Rhea 28585; KEGG R02331; MetaNetX MNXR101938

30. ATP:dUMP Phosphotransferase, EC 3.2.1.18
   ATP + dUMP <-> ADP + dUDP  (cytosol)
   Genes: WP_001295237.1 or ECDEC8B_RS02110 or ECDEC8B_RS04395
   MetaNetX MNXR70065

31. UTPcytidine 5-phosphotransferase, EC 2.7.1.48
   Cytidine + UTP -> CMP + H+ + UDP  (cytosol)
   Genes: ECDEC8B_RS12360 or WP_001369718.1 or (ECDEC8B_RS08595 or WP_001426848.1)
   MetaNetX MNXR73672

32. Nucleoside-Diphosphate Kinase (ATP:UDP), EC 2.7.4.6
   ATP + UDP <-> ADP + UTP  (cytosol)
   Genes: 868171.3.3380_16.peg
   Rhea 25101; KEGG R00156; MetaNetX MNXR101935

33. ribonucleoside-triphosphate reductase (UTP), EC 1.17.4.2
   Reduced thioredoxin + UTP -> dUTP + H2O + Oxidized thioredoxin  (cytosol)
   Genes: ECDEC8B_RS01305
   KEGG R02023; MetaNetX MNXR104079

34. Uridine triphosphate:AMP phosphotransferase, EC 2.7.4.10
   AMP + UTP <-> ADP + UDP  (cytosol)
   Genes: 868171.3.470_17.peg
   MetaNetX MNXR73615

35. Ribonucleoside-Diphosphate Reductase (CDP), EC 1.17.4.1
   CDP + Reduced thioredoxin -> dCDP + H2O + Oxidized thioredoxin  (cytosol)
   Genes: ECDEC8B_RS11560 or (ECDEC8B_RS09250 and ECDEC8B_RS09240 and ECDEC8B_RS09245) or ECDEC8B_RS11565
   KEGG R02024; MetaNetX MNXR104064

36. Deoxyguanylate Kinase (dGMP:ATP), EC 2.7.4.12, 2.7.4.13, 2.7.4.8
   ATP + dGMP <-> ADP + dGDP  (cytosol)
   Genes: (WP_001295237.1 or ECDEC8B_RS02110 or ECDEC8B_RS04395) or (WP_001295237.1 or ECDEC8B_RS04395 or ECDEC8B_RS02110)
   Rhea 12700; KEGG R02090; MetaNetX MNXR97320

37. adenylate kinase (dGTP)
   AMP + dGTP <-> ADP + dGDP  (cytosol)
   Genes: 868171.3.470_17.peg

38. Nucleoside-Diphosphate Kinase (ATP:dGDP), EC 2.7.4.6
   ATP + dGDP <-> ADP + dGTP  (cytosol)
   Genes: ECDEC8B_RS09755 or WP_000963837.1
   Rhea 27693; KEGG R01857; MetaNetX MNXR96118

39. Nucleoside triphosphate tripolyhydrolase, EC 3.1.5.1
   dGTP + H2O -> Deoxyguanosine + triphosphate(5-)  (cytosol)
   Genes: WP_000057067.1
   MetaNetX MNXR69563

40. adenylate kinase (Inorganic triphosphate), EC 2.7.4.3
   AMP + triphosphate(5-) <-> ADP + Diphosphate  (cytosol)
   Genes: ECDEC8B_RS22510 or WP_001220233.1
   MetaNetX MNXR480

41. Deoxyuridine Kinase (ATP:Deoxyuridine), EC 2.7.1.145, 2.7.1.21
   ATP + Deoxyuridine -> ADP + dUMP + H+  (cytosol)
   Genes: (ECDEC8B_RS17975 or WP_000068079.1) or WP_001173673.1
   Rhea 28209; KEGG R02099; MetaNetX MNXR97817

42. Thymidylate Synthase, EC 2.1.1.45
   dUMP + 5,10-Methylenetetrahydrofolate -> 7,8-Dihydrofolate + dTMP  (cytosol)
   Genes: 868171.3.3664_20.peg
   KEGG R02101; MetaNetX MNXR104889

43. DTMP Kinase, EC 2.7.4.12, 2.7.4.13, 2.7.4.9
   ATP + dTMP -> ADP + dTDP  (cytosol)
   Genes: ECDEC8B_RS18815 or WP_001257000.1
   Rhea 13520; KEGG R02094; MetaNetX MNXR97804

44. adenylate kinase (dTTP)
   AMP + dTTP <-> ADP + dTDP  (cytosol)
   Genes: 868171.3.470_17.peg

45. Nucleoside-Diphosphate Kinase (ATP:dTDP), EC 2.7.4.6
   ATP + dTDP <-> ADP + dTTP  (cytosol)
   Genes: ECDEC8B_RS09755 or WP_000963837.1
   Rhea 27685; KEGG R02093; MetaNetX MNXR101937

46. Deoxyuridine Phosphorylase, EC 2.4.2.1, 2.4.2.2, 2.4.2.3, 2.4.2.4
   Deoxyuridine + phosphate <-> 2-Deoxy-D-ribose 1-phosphate + uracil  (cytosol)
   Genes: ECDEC8B_RS00720 or (WP_000224877.1 or WP_000084573.1)
   Rhea 22827; KEGG R02484; MetaNetX MNXR97818

47. guanosine-5-triphosphate,3-diphosphate diphosphatase, EC 3.6.1.40
   Guanosine 3-diphosphate 5-triphosphate + H2O -> H+ + phosphate + Guanosine 3,5-bis(diphosphate)  (cytosol)
   Genes: WP_001299253.1 or ECDEC8B_RS03705
   MetaNetX MNXR69191

48. guanosine-3,5-bis(diphosphate) 3-diphosphatase, EC 3.1.7.2
   H2O + Guanosine 3,5-bis(diphosphate) -> GDP + Diphosphate  (cytosol)
   Genes: ECDEC8B_RS04385 or ECDEC8B_RS08680
   MetaNetX MNXR69771

49. Inosine hydrolase, EC 3.2.2.8
   H2O + Inosine -> Hypoxanthine + D-ribose  (cytosol)
   Genes: ECDEC8B_RS24585 or ECDEC8B_RS11935
   MetaNetX MNXR69281

50. hypoxanthine dehydrogenase, EC 1.17.1.4
   H2O + Hypoxanthine + NAD+ -> H+ + NADH + Xanthine  (cytosol)
   Genes: ECDEC8B_RS08310 or ECDEC8B_RS08305 or ECDEC8B_RS08300
   Rhea 24673; KEGG R01768; MetaNetX MNXR100747

51. Nucleoside-Diphosphate Kinase (ATP:GDP), EC 2.7.4.6
   ATP + GDP <-> ADP + GTP  (cytosol)
   Genes: ECDEC8B_RS09755 or WP_000963837.1
   Rhea 27689; KEGG R00330; MetaNetX MNXR96119

52. Nucleoside-Diphosphate Kinase (ATP:DIDP), EC 2.7.4.6
   ATP + dIDP <-> ADP + dITP(4-)  (cytosol)
   Genes: WP_000963837.1
   Rhea 30942; KEGG R03530; MetaNetX MNXR101934

53. ATP:nucleoside-phosphate phosphotransferase
   ATP + Nucleoside phosphate <-> ADP + Nucleoside diphosphate  (cytosol)
   Genes: ECDEC8B_RS02110 or WP_001295237.1 or ECDEC8B_RS04395

54. 5-Nucleotidase (dAMP), EC 3.1.3.5, 3.1.3.89
   dAMP(2-) + H2O -> 2-deoxyadenosine + phosphate  (cytosol)
   Genes: ECDEC8B_RS22480
   Rhea 29374; KEGG R02088; MetaNetX MNXR102036

55. Deoxyadenosine Deaminase, EC 3.5.4.4
   2-deoxyadenosine + H2O + H+ -> Deoxyinosine + Ammonium  (cytosol)
   Genes: ECDEC8B_RS15860 or WP_000567490.1
   Rhea 28193; KEGG R02556; MetaNetX MNXR97076

56. 5-Nucleotidase (AMP), EC 3.1.3.5
   AMP + H2O -> Adenosine + phosphate  (cytosol)
   Genes: ECDEC8B_RS22480
   Rhea 29378; KEGG R00183; MetaNetX MNXR102037

57. Adenosine Kinase, EC 2.7.1.20, 2.7.1.74
   Adenosine + ATP -> ADP + AMP + H+  (cytosol)
   Genes: WP_001269520.1 or ECDEC8B_RS24240
   Rhea 20827; KEGG R00185; MetaNetX MNXR95456

58. 5-Nucleotidase (dGMP), EC 3.1.3.5, 3.1.3.89
   dGMP + H2O -> Deoxyguanosine + phosphate  (cytosol)
   Genes: ECDEC8B_RS22480
   Rhea 29382; KEGG R01968; MetaNetX MNXR102038

59. 3, 5-Cyclic-Nucleotide Phosphodiesterase, EC 3.1.4.17, 3.1.4.35
   3,5-cyclic GMP(1-) + H2O -> GMP + H+  (cytosol)
   Genes: ECDEC8B_RS06945
   Rhea 16960; KEGG R01234; MetaNetX MNXR100078

60. Guanylate Kinase (GMP:ATP), EC 2.7.4.8
   ATP + GMP <-> ADP + GDP  (cytosol)
   Genes: (ECDEC8B_RS02110 or WP_001295237.1 or ECDEC8B_RS04395) or (ECDEC8B_RS04395 or WP_001295237.1 or ECDEC8B_RS02110)
   Rhea 20783; KEGG R00332; MetaNetX MNXR100144

61. guanylate kinase (GMPdATP), EC 2.7.4.8
   dATP + GMP <-> dADP + GDP  (cytosol)
   Genes: WP_001295237.1 or ECDEC8B_RS04395 or ECDEC8B_RS02110
   MetaNetX MNXR69139

62. adenylate kinase (dATP)
   AMP + dATP <-> ADP + dADP  (cytosol)
   Genes: 868171.3.470_17.peg

63. Nucleoside-Diphosphate Kinase (ATP:dADP), EC 2.7.4.6
   ATP + dADP <-> ADP + dATP  (cytosol)
   Genes: ECDEC8B_RS09755 or WP_000963837.1
   Rhea 27677; KEGG R01137; MetaNetX MNXR101940

64. ATP:AMP Phosphotransferase Ec:2.7.4.11
   ATP + dAMP(2-) <-> ADP + dADP  (cytosol)
   Genes: ECDEC8B_RS22510 or WP_001220233.1
   MetaNetX MNXR68634

65. GMP Reductase, EC 1.7.1.7
   GMP + 2 H+ + NADPH -> IMP + NADP+ + Ammonium  (cytosol)
   Genes: 868171.3.86.peg
   Rhea 17188; KEGG R01134; MetaNetX MNXR100382

66. Adenylosuccinate Synthase, EC 6.3.4.4
   L-aspartate + GTP + IMP -> N6-(1,2-Dicarboxyethyl)-AMP + GDP + 2 H+ + phosphate  (cytosol)
   Genes: 868171.3.5132.peg
   Rhea 15756; KEGG R01135; MetaNetX MNXR95495

67. IMP Dehydrogenase, EC 1.1.1.205
   H2O + IMP + NAD+ -> H+ + NADH + Xanthosine 5-phosphate  (cytosol)
   Genes: 868171.3.3368_19.peg
   Rhea 11711; KEGG R01130; MetaNetX MNXR100830

68. GMP Synthase, EC 6.3.5.2
   ATP + L-glutamine + H2O + Xanthosine 5-phosphate -> AMP + L-glutamate + GMP + 2 H+ + Diphosphate  (cytosol)
   Genes: 868171.3.3369_17.peg
   Rhea 11683; KEGG R01231; MetaNetX MNXR100384

69. 5-Nucleotidase (GMP), EC 3.1.3.5
   GMP + H2O -> Guanosine + phosphate  (cytosol)
   Genes: ECDEC8B_RS22480
   Rhea 27717; KEGG R01227; MetaNetX MNXR100381

70. Guanosine ribohydrolase, EC 3.2.2.1
   Guanosine + H2O -> Guanine + D-ribose  (cytosol)
   Genes: ECDEC8B_RS24585 or ECDEC8B_RS11935
   MetaNetX MNXR69180

71. guanosine kinase, EC 2.7.1.73
   ATP + Guanosine -> ADP + GMP + H+  (cytosol)
   Genes: ECDEC8B_RS22495
   MetaNetX MNXR2817

72. Guanosine Aminohydrolase, EC 3.5.4.15
   Guanosine + H2O + H+ <-> Ammonium + xanthosine  (cytosol)
   Genes: ECDEC8B_RS12485
   KEGG R02145; MetaNetX MNXR105466

73. Xanthosine hydrolase, EC 3.2.2.8
   H2O + xanthosine -> D-ribose + Xanthine  (cytosol)
   Genes: ECDEC8B_RS11935 or ECDEC8B_RS24585
   MetaNetX MNXR70077

74. 5-Nucleotidase (XMP), EC 3.1.3.5
   H2O + Xanthosine 5-phosphate -> phosphate + xanthosine  (cytosol)
   Genes: ECDEC8B_RS22480
   Rhea 28533; KEGG R02719; MetaNetX MNXR102029

75. Ribonucleoside-Diphosphate Reductase (ADP), EC 1.17.4.1
   ADP + Reduced thioredoxin -> dADP + H2O + Oxidized thioredoxin  (cytosol)
   Genes: ECDEC8B_RS11560 or (ECDEC8B_RS09250 and ECDEC8B_RS09240 and ECDEC8B_RS09245) or ECDEC8B_RS11565
   KEGG R02017; MetaNetX MNXR104060

76. Ribonucleoside-Diphosphate Reductase (GDP), EC 1.17.4.1
   GDP + Reduced thioredoxin -> dGDP + H2O + Oxidized thioredoxin  (cytosol)
   Genes: ECDEC8B_RS11560 or (ECDEC8B_RS09245 and ECDEC8B_RS09250 and ECDEC8B_RS09240) or ECDEC8B_RS11565
   KEGG R02019; MetaNetX MNXR104062

77. Ribonucleoside-Diphosphate Reductase (UDP), EC 1.17.4.1
   Reduced thioredoxin + UDP -> dUDP + H2O + Oxidized thioredoxin  (cytosol)
   Genes: ECDEC8B_RS11560 or (ECDEC8B_RS09245 and ECDEC8B_RS09240 and ECDEC8B_RS09250) or ECDEC8B_RS11565
   KEGG R02018; MetaNetX MNXR104066

78. ribonucleoside-triphosphate reductase (ATP), EC 1.17.4.2
   ATP + Reduced thioredoxin -> dATP + H2O + Oxidized thioredoxin  (cytosol)
   Genes: ECDEC8B_RS01305
   KEGG R02014; MetaNetX MNXR104070

79. ribonucleoside-triphosphate reductase (GTP), EC 1.17.4.2
   GTP + Reduced thioredoxin -> dGTP + H2O + Oxidized thioredoxin  (cytosol)
   Genes: ECDEC8B_RS01305
   KEGG R02020; MetaNetX MNXR104073

80. Sulfate Adenylyltransferase, EC 2.7.7.4
   ATP + H+ + sulfate -> 5-adenylyl sulfate(2-) + Diphosphate  (cytosol)
   Genes: 868171.3.3575_9.peg or 868171.3.3576_10.peg
   KEGG R00529; MetaNetX MNXR104240

81. Adenylyl-Sulfate Kinase, EC 2.7.1.25
   5-adenylyl sulfate(2-) + ATP -> ADP + H+ + Phosphoadenosine phosphosulfate  (cytosol)
   Genes: 868171.3.3574.peg
   Rhea 24155; KEGG R00509; MetaNetX MNXR95159

82. Thymidine Kinase (ATP:Thymidine), EC 2.7.1.145, 2.7.1.21
   ATP + Thymidine -> ADP + dTMP + H+  (cytosol)
   Genes: (WP_000068079.1 or ECDEC8B_RS17975) or WP_001173673.1
   KEGG R01567; MetaNetX MNXR104885

83. UMP Kinase, EC 2.7.4.14, 2.7.4.22, 2.7.4.4
   ATP + UMP <-> ADP + UDP  (cytosol)
   Genes: (ECDEC8B_RS22510 or WP_001220233.1) or (ECDEC8B_RS04395 or WP_001295237.1 or ECDEC8B_RS02110)
   KEGG R00158; MetaNetX MNXR105118

84. ITPcytidine 5-phosphotransferase, EC 2.7.4.14
   Cytidine + ITP(3-) -> CMP + H+ + IDP(3-)  (cytosol)
   Genes: (ECDEC8B_RS20235 or WP_000125016.1) or (WP_001426848.1 or ECDEC8B_RS08595)
   MetaNetX MNXR73711

85. Nucleoside-Diphosphate Kinase (ATP:IDP), EC 2.7.4.6
   ATP + IDP(3-) <-> ADP + ITP(3-)  (cytosol)
   Genes: ECDEC8B_RS09755 or WP_000963837.1
   Rhea 30350; KEGG R00722; MetaNetX MNXR101941

Genes: ECDEC8B_RS01420, 868171.3.470_17.peg, ECDEC8B_RS22510, WP_001220233.1, ECDEC8B_RS06855, ECDEC8B_RS03565, WP_000281681.1, WP_001269520.1, ECDEC8B_RS24240, ECDEC8B_RS06935, WP_000917117.1, 868171.3.3574.peg, 868171.3.5132.peg, ECDEC8B_RS12705, WP_001060244.1, ECDEC8B_RS24480, ECDEC8B_RS01415, ECDEC8B_RS06945, ECDEC8B_RS08700, ECDEC8B_RS07730, WP_000207685.1, ECDEC8B_RS12360, WP_001369718.1, WP_001426848.1, ECDEC8B_RS08595, ECDEC8B_RS20235, WP_000125016.1, ECDEC8B_RS15860, WP_000567490.1, WP_001234777.1, ECDEC8B_RS12365, WP_001295237.1, ECDEC8B_RS02110, ECDEC8B_RS04395, ECDEC8B_RS18815, WP_001257000.1, ECDEC8B_RS17975, WP_000068079.1, WP_001173673.1, ECDEC8B_RS00720, WP_000224877.1, WP_000084573.1, 868171.3.86.peg, 868171.3.3369_17.peg, ECDEC8B_RS24585, ECDEC8B_RS11935, ECDEC8B_RS22495, WP_001299253.1, ECDEC8B_RS03705, ECDEC8B_RS08310, ECDEC8B_RS08305, ECDEC8B_RS08300, 868171.3.3368_19.peg, ECDEC8B_RS09755, WP_000963837.1, 868171.3.3380_16.peg, ECDEC8B_RS22480, WP_000057067.1, ECDEC8B_RS04385, ECDEC8B_RS08680, ECDEC8B_RS10265, ECDEC8B_RS11560, ECDEC8B_RS09250, ECDEC8B_RS09240, ECDEC8B_RS09245, ECDEC8B_RS11565, ECDEC8B_RS01305, 868171.3.3575_9.peg, 868171.3.3576_10.peg, 868171.3.3664_20.peg, ECDEC8B_RS12485

Subsystem: Nucleotide interconversion